Pathway: Lipoic acid metabolism - Bacillus thuringiensis YBT-1518
KEGG pathway bthu00785
Organism: Bacillus thuringiensis YBT-1518 (Prokaryotes > Bacteria > Bacilli > Bacillus)
Projected from a reference pathway through KEGG orthologs, so not all of it need apply to this organism.
Class: Metabolism > Metabolism of cofactors and vitamins

Pyruvate oxidation, pyruvate => acetyl-CoA (module M00307, complete in this genome):
Step 1: Pyruvate + Thiamin diphosphate => 2-(alpha-Hydroxyethyl)thiamine diphosphate. Pyruvate + Thiamin diphosphate <=> 2-(alpha-Hydroxyethyl)thiamine diphosphate + CO2 (R00014, EC 1.2.4.1). Catalysed by pyruvate dehydrogenase E1 component subunit alpha: YBT1518_22035; pyruvate dehydrogenase E1 component subunit beta: YBT1518_22030.
Step 2: 2-(alpha-Hydroxyethyl)thiamine diphosphate + Enzyme N6-(lipoyl)lysine <=> [Dihydrolipoyllysine-residue acetyltransferase] S-acetyldihydrolipoyllysine + Thiamin diphosphate (R03270, EC 1.2.4.1). Catalysed by pyruvate dehydrogenase E1 component subunit alpha: YBT1518_22035; pyruvate dehydrogenase E1 component subunit beta: YBT1518_22030.
Step 3: [Dihydrolipoyllysine-residue acetyltransferase] S-acetyldihydrolipoyllysine => Acetyl-CoA + Enzyme N6-(dihydrolipoyl)lysine. Acetyl-CoA + Enzyme N6-(dihydrolipoyl)lysine <=> CoA + [Dihydrolipoyllysine-residue acetyltransferase] S-acetyldihydrolipoyllysine (R02569, EC 2.3.1.12). Catalysed by pyruvate dehydrogenase E2 component (dihydrolipoyllysine-residue acetyltransferase): YBT1518_15305, YBT1518_22025.
Alternative to steps 1-3: Pyruvate => Acetyl-CoA. Pyruvate + CoA + NAD+ <=> Acetyl-CoA + CO2 + NADH + H+ (R00209, EC 1.2.1.104). Catalysed by pyruvate dehydrogenase E1 component subunit alpha: YBT1518_22035; pyruvate dehydrogenase E1 component subunit beta: YBT1518_22030; dihydrolipoyl dehydrogenase: acoL (YBT1518_15300), YBT1518_23005, YBT1518_22020; pyruvate dehydrogenase E2 component (dihydrolipoyllysine-residue acetyltransferase): YBT1518_15305, YBT1518_22025.
Step 4: Enzyme N6-(dihydrolipoyl)lysine <=> Enzyme N6-(lipoyl)lysine. Enzyme N6-(dihydrolipoyl)lysine + NAD+ <=> Enzyme N6-(lipoyl)lysine + NADH + H+ (R07618, EC 1.8.1.4). Catalysed by dihydrolipoyl dehydrogenase: acoL, YBT1518_23005, YBT1518_22020.

Glycine cleavage system (module M00621, complete in this genome):
Step 1: Glycine + Lipoylprotein <=> [Protein]-S8-aminomethyldihydrolipoyllysine + CO2 (R03425, EC 1.4.4.2). Catalysed by glycine cleavage system P protein (glycine dehydrogenase) subunit 1: YBT1518_23335; glycine cleavage system P protein (glycine dehydrogenase) subunit 2: YBT1518_23330.
Step 2: [Protein]-S8-aminomethyldihydrolipoyllysine + Tetrahydrofolate <=> Dihydrolipoylprotein + 5,10-Methylenetetrahydrofolate + Ammonia (R04125, EC 2.1.2.10). Catalysed by glycine cleavage system T protein (aminomethyltransferase): gcvT (YBT1518_23340).
Step 3: Dihydrolipoylprotein <=> Lipoylprotein. Dihydrolipoylprotein + NAD+ <=> Lipoylprotein + NADH + H+ (R03815, EC 1.8.1.4). Catalysed by dihydrolipoyl dehydrogenase: acoL, YBT1518_23005, YBT1518_22020.
Step 4: From the substrate of step 2: Glycine + Tetrahydrofolate => Ammonia + 5,10-Methylenetetrahydrofolate. Glycine + Tetrahydrofolate + NAD+ <=> 5,10-Methylenetetrahydrofolate + Ammonia + CO2 + NADH + H+ (R01221, EC 1.4.1.27). Catalysed by glycine cleavage system P protein (glycine dehydrogenase) subunit 1: YBT1518_23335; glycine cleavage system P protein (glycine dehydrogenase) subunit 2: YBT1518_23330; dihydrolipoyl dehydrogenase: acoL, YBT1518_23005, YBT1518_22020; glycine cleavage system T protein (aminomethyltransferase): gcvT; glycine cleavage system H protein: YBT1518_27735.

Lipoic acid biosynthesis, animals and bacteria, octanoyl-ACP => dihydrolipoyl-H => dihydrolipoyl-E2 (module M00883, complete in this genome):
Step 1: Octanoyl-[acp] => [Glycine cleavage system H]-N6-octanoyl-L-lysine. Octanoyl-[acp] + Glycine cleavage system H <=> [Glycine cleavage system H]-N6-octanoyl-L-lysine + Acyl-carrier protein (R12428, EC 2.3.1.181). Catalysed by lipoyl(octanoyl) transferase: YBT1518_23250.
Step 2: [Glycine cleavage system H]-N6-octanoyl-L-lysine => Dihydrolipoylprotein. [Glycine cleavage system H]-N6-octanoyl-L-lysine + [Fe-S] cluster scaffold protein carrying a [4Fe-4S]2+ cluster + 2 S-Adenosyl-L-methionine + 2 Reduced [2Fe-2S] ferredoxin + 8 H+ <=> Dihydrolipoylprotein + [Fe-S] cluster scaffold protein + 2 Hydrogen sulfide + 4 Fe2+ + 2 L-Methionine + 2 5'-Deoxyadenosine + 2 Oxidized [2Fe-2S] ferredoxin (R12424, EC 2.8.1.8). Catalysed by lipoyl synthase: YBT1518_27645.
Step 3: Dihydrolipoylprotein => Enzyme N6-(dihydrolipoyl)lysine. Dihydrolipoylprotein + Lipoyl-carrier protein E2 <=> Glycine cleavage system H + Enzyme N6-(dihydrolipoyl)lysine (R12432, EC 2.3.1.204). Catalysed by lipoyl-[GcvH]:protein N-lipoyltransferase: YBT1518_30290.

Further reactions:
[Lipoyl-carrier protein E2]-N6-octanoyl-L-lysine => Enzyme N6-(dihydrolipoyl)lysine. [Lipoyl-carrier protein E2]-N6-octanoyl-L-lysine + [Fe-S] cluster scaffold protein carrying a [4Fe-4S]2+ cluster + 2 S-Adenosyl-L-methionine + 2 Reduced [2Fe-2S] ferredoxin + 8 H+ <=> Enzyme N6-(dihydrolipoyl)lysine + [Fe-S] cluster scaffold protein + 2 Hydrogen sulfide + 4 Fe2+ + 2 L-Methionine + 2 5'-Deoxyadenosine + 2 Oxidized [2Fe-2S] ferredoxin (R12423, EC 2.8.1.8). Catalysed by lipoyl synthase: YBT1518_27645.
Links Enzyme N6-(dihydrolipoyl)lysine + 2-Methylpropanoyl-CoA and [Dihydrolipoyllysine-residue (2-methylpropanoyl)transferase] S-(2-methylpropanoyl)dihydrolipoyllysine. 2-Methylpropanoyl-CoA + Enzyme N6-(dihydrolipoyl)lysine <=> CoA + [Dihydrolipoyllysine-residue (2-methylpropanoyl)transferase] S-(2-methylpropanoyl)dihydrolipoyllysine (R02662, EC 2.3.1.168). Catalysed by 2-oxoisovalerate dehydrogenase E2 component (dihydrolipoyl transacylase): YBT1518_22990.
Links Enzyme N6-(dihydrolipoyl)lysine + (S)-2-Methylbutanoyl-CoA and [Dihydrolipoyllysine-residue (2-methylpropanoyl)transferase] S-(2-methylbutanoyl)dihydrolipoyllysine. (S)-2-Methylbutanoyl-CoA + Enzyme N6-(dihydrolipoyl)lysine <=> CoA + [Dihydrolipoyllysine-residue (2-methylpropanoyl)transferase] S-(2-methylbutanoyl)dihydrolipoyllysine (R03174, EC 2.3.1.168). Catalysed by 2-oxoisovalerate dehydrogenase E2 component (dihydrolipoyl transacylase): YBT1518_22990.
Links Enzyme N6-(dihydrolipoyl)lysine + 3-Methylbutanoyl-CoA and [Dihydrolipoyllysine-residue (2-methylpropanoyl)transferase] S-(3-methylbutanoyl)dihydrolipoyllysine. 3-Methylbutanoyl-CoA + Enzyme N6-(dihydrolipoyl)lysine <=> CoA + [Dihydrolipoyllysine-residue (2-methylpropanoyl)transferase] S-(3-methylbutanoyl)dihydrolipoyllysine (R04097, EC 2.3.1.168). Catalysed by 2-oxoisovalerate dehydrogenase E2 component (dihydrolipoyl transacylase): YBT1518_22990.
2-Oxoglutarate + Thiamin diphosphate => 3-Carboxy-1-hydroxypropyl-ThPP. 2-Oxoglutarate + Thiamin diphosphate <=> 3-Carboxy-1-hydroxypropyl-ThPP + CO2 (R00621, EC 1.2.4.2). Catalysed by 2-oxoglutarate dehydrogenase E1 component: sucA (YBT1518_07330).
3-Carboxy-1-hydroxypropyl-ThPP + Enzyme N6-(lipoyl)lysine <=> [Dihydrolipoyllysine-residue succinyltransferase] S-succinyldihydrolipoyllysine + Thiamin diphosphate (R03316, EC 1.2.4.2). Catalysed by 2-oxoglutarate dehydrogenase E1 component: sucA.
Links Thiamin diphosphate + 3-Methyl-2-oxobutanoic acid and 2-Methyl-1-hydroxypropyl-ThPP. 3-Methyl-2-oxobutanoic acid + Thiamin diphosphate <=> 2-Methyl-1-hydroxypropyl-ThPP + CO2 (R07599, EC 1.2.4.4). Catalysed by 2-oxoisovalerate dehydrogenase E1 component subunit alpha: YBT1518_23000; 2-oxoisovalerate dehydrogenase E1 component subunit beta: YBT1518_22995.
Links 2-Methyl-1-hydroxypropyl-ThPP + Enzyme N6-(lipoyl)lysine and Thiamin diphosphate + [Dihydrolipoyllysine-residue (2-methylpropanoyl)transferase] S-(2-methylpropanoyl)dihydrolipoyllysine. 2-Methyl-1-hydroxypropyl-ThPP + Enzyme N6-(lipoyl)lysine <=> [Dihydrolipoyllysine-residue (2-methylpropanoyl)transferase] S-(2-methylpropanoyl)dihydrolipoyllysine + Thiamin diphosphate (R07600, EC 1.2.4.4). Catalysed by 2-oxoisovalerate dehydrogenase E1 component subunit alpha: YBT1518_23000; 2-oxoisovalerate dehydrogenase E1 component subunit beta: YBT1518_22995.
Links Thiamin diphosphate + 4-Methyl-2-oxopentanoate and 3-Methyl-1-hydroxybutyl-ThPP. 4-Methyl-2-oxopentanoate + Thiamin diphosphate <=> 3-Methyl-1-hydroxybutyl-ThPP + CO2 (R07601, EC 1.2.4.4). Catalysed by 2-oxoisovalerate dehydrogenase E1 component subunit alpha: YBT1518_23000; 2-oxoisovalerate dehydrogenase E1 component subunit beta: YBT1518_22995.
Links 3-Methyl-1-hydroxybutyl-ThPP + Enzyme N6-(lipoyl)lysine and Thiamin diphosphate + [Dihydrolipoyllysine-residue (2-methylpropanoyl)transferase] S-(3-methylbutanoyl)dihydrolipoyllysine. 3-Methyl-1-hydroxybutyl-ThPP + Enzyme N6-(lipoyl)lysine <=> [Dihydrolipoyllysine-residue (2-methylpropanoyl)transferase] S-(3-methylbutanoyl)dihydrolipoyllysine + Thiamin diphosphate (R07602, EC 1.2.4.4). Catalysed by 2-oxoisovalerate dehydrogenase E1 component subunit alpha: YBT1518_23000; 2-oxoisovalerate dehydrogenase E1 component subunit beta: YBT1518_22995.
Links Thiamin diphosphate + (S)-3-Methyl-2-oxopentanoic acid and 2-Methyl-1-hydroxybutyl-ThPP. (S)-3-Methyl-2-oxopentanoic acid + Thiamin diphosphate <=> 2-Methyl-1-hydroxybutyl-ThPP + CO2 (R07603, EC 1.2.4.4). Catalysed by 2-oxoisovalerate dehydrogenase E1 component subunit alpha: YBT1518_23000; 2-oxoisovalerate dehydrogenase E1 component subunit beta: YBT1518_22995.
Links 2-Methyl-1-hydroxybutyl-ThPP + Enzyme N6-(lipoyl)lysine and Thiamin diphosphate + [Dihydrolipoyllysine-residue (2-methylpropanoyl)transferase] S-(2-methylbutanoyl)dihydrolipoyllysine. 2-Methyl-1-hydroxybutyl-ThPP + Enzyme N6-(lipoyl)lysine <=> [Dihydrolipoyllysine-residue (2-methylpropanoyl)transferase] S-(2-methylbutanoyl)dihydrolipoyllysine + Thiamin diphosphate (R07604, EC 1.2.4.4). Catalysed by 2-oxoisovalerate dehydrogenase E1 component subunit alpha: YBT1518_23000; 2-oxoisovalerate dehydrogenase E1 component subunit beta: YBT1518_22995.
[Dihydrolipoyllysine-residue succinyltransferase] S-glutaryldihydrolipoyllysine => Enzyme N6-(dihydrolipoyl)lysine + Glutaryl-CoA. Glutaryl-CoA + Enzyme N6-(dihydrolipoyl)lysine <=> CoA + [Dihydrolipoyllysine-residue succinyltransferase] S-glutaryldihydrolipoyllysine (R02571, EC 2.3.1.61). Catalysed by 2-oxoglutarate dehydrogenase E2 component (dihydrolipoamide succinyltransferase): YBT1518_07325.
[Dihydrolipoyllysine-residue succinyltransferase] S-succinyldihydrolipoyllysine => Succinyl-CoA + Enzyme N6-(dihydrolipoyl)lysine. Succinyl-CoA + Enzyme N6-(dihydrolipoyl)lysine <=> CoA + [Dihydrolipoyllysine-residue succinyltransferase] S-succinyldihydrolipoyllysine (R02570, EC 2.3.1.61). Catalysed by 2-oxoglutarate dehydrogenase E2 component (dihydrolipoamide succinyltransferase): YBT1518_07325.
(R)-Lipoate => Lipoyl-AMP. ATP + (R)-Lipoate <=> Diphosphate + Lipoyl-AMP (R07770, EC 6.3.1.20). Catalysed by lipoate---protein ligase: YBT1518_06565.
Octanoic acid => [Lipoyl-carrier protein E2]-N6-octanoyl-L-lysine. ATP + Octanoic acid + Lipoyl-carrier protein E2 <=> [Lipoyl-carrier protein E2]-N6-octanoyl-L-lysine + AMP + Diphosphate (R12429, EC 6.3.1.20). Catalysed by lipoate---protein ligase: YBT1518_06565.
(R)-Lipoate => Lipoylprotein. ATP + (R)-Lipoate + Glycine cleavage system H <=> Lipoylprotein + AMP + Diphosphate (R12433, EC 6.3.1.20). Catalysed by lipoate---protein ligase: YBT1518_06565.
Dihydrolipoate => Dihydrolipoyl-AMP. ATP + Dihydrolipoate <=> Dihydrolipoyl-AMP + Diphosphate (R12434). Catalysed by lipoate---protein ligase: YBT1518_06565.
(R)-Lipoate => Enzyme N6-(lipoyl)lysine. ATP + (R)-Lipoate + Lipoyl-carrier protein E2 <=> Enzyme N6-(lipoyl)lysine + AMP + Diphosphate (R12449, EC 6.3.1.20). Catalysed by lipoate---protein ligase: YBT1518_06565.

Modules complete in this genome:
Glycine cleavage system (M00621)
Pyruvate oxidation, pyruvate => acetyl-CoA (M00307)
Lipoic acid biosynthesis, animals and bacteria, octanoyl-ACP => dihydrolipoyl-H => dihydrolipoyl-E2 (M00883)
